2173.0 (lanl/friendlyNets), a genome-scale metabolic model of Methanobrevibacter smithii: subsystems with one or two reactions
The model file names no subsystems; reactions are grouped by the subsystem or pathway that their identifiers have in BiGG, VMH, KEGG or MetaCyc, so a group may be only a fragment of its pathway.

- NADP + (S)-3-Hydroxybutyryl-CoA <-> NADPH + Acetoacetyl-CoA + H+ in the cytosol. (S)-3-Hydroxybutanoyl-CoA:NADP+ oxidoreductase (EC 1.1.1.157), encoded by BDF82590.1.
Subsystem: Benzoate degradation

- UTP + Glucose-1-phosphate -> PPi + UDP-glucose in the cytosol. UTP:alpha-D-glucose-1-phosphate uridylyltransferase (EC 2.7.7.9), encoded by BDF82174.1.
- UDP-glucose + H2O + 2 NAD <-> UDPglucuronate + 2 NADH + 3 H+ in the cytosol. UDP-glucose:NAD+ 6-oxidoreductase (EC 1.1.1.22), encoded by BDF82166.1.
Subsystem: Pentose and glucuronate interconversions

- H2O + PPi -> 2 Phosphate + H+ in the cytosol. diphosphate phosphohydrolase (EC 3.6.1.1), encoded by BDF81868.1.
Subsystem: (aminomethyl)phosphonate degradation

- NAD + (S)-3-Hydroxybutyryl-CoA <-> NADH + H+ + Acetoacetyl-CoA in the cytosol. (S)-3-Hydroxybutanoyl-CoA:NAD+ oxidoreductase (EC 1.1.1.211, 1.1.1.35), encoded by BDF82590.1.
- 2 Acetyl-CoA -> CoA + Acetoacetyl-CoA in the cytosol. Acetyl-CoA:acetyl-CoA C-acetyltransferase (EC 2.3.1.9), no gene assigned.
Subsystem: Fatty Acid Degradation

- 2,5-Diaminopyrimidine nucleoside triphosphate <-> 2,5-Diamino-6-(5'-triphosphoryl-3',4'-trihydroxy-2'-oxopentyl)- amino-4-oxopyrimidine in the cytosol. 2,5-Diaminopyrimidine nucleoside triphosphate mutase (EC 3.5.4.16), encoded by BDF82491.1.
- 2,5-Diamino-6-(5'-triphosphoryl-3',4'-trihydroxy-2'-oxopentyl)- amino-4-oxopyrimidine -> 7,8-Dihydroneopterin 3'-triphosphate + H2O in the cytosol. 2-Amino-4-hydroxy-6-(erythro-1,2,3-trihydroxypropyl) dihydropteridine triphosphate hydrolase (EC 3.5.4.16), encoded by BDF81487.1.
Subsystem: Folate biosynthesis

- L-Aspartate4-semialdehyde + Pyruvate -> Dihydrodipicolinate + 2 H2O + H+ in the cytosol. L-Aspartate-4-semialdehyde hydro-lyase (adding pyruvate and cyclizing) (EC 4.2.1.52), encoded by BDF82451.1.
Subsystem: L-lysine biosynthesis I

- L-Fuculose1-phosphate <-> L-Lactaldehyde + Glycerone-phosphate in the cytosol. L-Fuculose-1-phosphate lactaldehyde-lyase (EC 4.1.2.17), encoded by BDF82904.1.
- D-mannose-6-phosphate <-> D-Mannose1-phosphate in the cytosol. D-Mannose 6-phosphate 1,6-phosphomutase (EC 5.4.2.8), encoded by BDF83128.1.
Subsystem: Fructose and mannose metabolism

- Benzamide + H2O -> Benzoate + NH3 in the cytosol. Acylamide aminohydrolase (EC 3.5.1.4), encoded by BDF81568.1.
Subsystem: Aminobenzoate degradation

- Tartrate -> H2O + Oxaloacetate in the cytosol. (R,R)-tartrate hydro-lyase (oxaloacetate-forming) (EC 4.2.1.32), encoded by BDF81615.1 or BDF81500.1 or BDF82551.1 or BDF82388.1.
- 2-Phosphoglycolate + H2O -> Glycolate + Phosphate in the cytosol. 2-Phosphoglycolate phosphohydrolase (EC 3.1.3.18), encoded by BDF82571.1.
Subsystem: Glyoxylate and dicarboxylate metabolism

- H2O + Acetyl-CoA + Acetoacetyl-CoA -> HMG-CoA + CoA + H+ in the cytosol. acetyl-CoA:acetoacetyl-CoA C-acetyltransferase (thioester-hydrolysing, carboxymethyl-forming) (EC 2.3.3.10, 4.1.3.5), encoded by BDF82214.1.
Subsystem: Synthesis and degradation of ketone bodies

- H2O + GSH -> L-Glutamate + Cys-Gly in the cytosol. glutathione gamma-glutamylaminopeptidase (EC 2.3.2.2, 3.4.19.13), no gene assigned.
- Cys-Gly + H2O <-> Glycine + L-Cysteine in the cytosol. L-cysteinylglycine dipeptidase (EC 3.4.11.1, 3.4.11.2, 3.4.11.23), encoded by BDF82741.1 or BDF81594.1.
Subsystem: Glutathione metabolism

- S-Adenosyl-L-methionine + UroporphyrinogenIII <-> Precorrin 1 + S-Adenosyl-homocysteine + H+ in the cytosol. S-adenosyl-L-methionine:uroporphyrinogen-III C-methyltransferase (EC 2.1.1.107), encoded by BDF82225.1.
- S-Adenosyl-L-methionine + Precorrin 1 <-> S-Adenosyl-homocysteine + Precorrin 2 in the cytosol. S-adenosyl-L-methionine:precorrin-1 C-methyltransferase (EC 2.1.1.107), encoded by BDF82225.1.
Subsystem: adenosylcobalamin biosynthesis II (aerobic)

- Propionyladenylate + CoA -> Propionyl-CoA + AMP + H+ in the cytosol. Propionyladenylate:CoA propionyltransferase (EC 6.2.1.1, 6.2.1.17), encoded by BDF81727.1.
- CoA + 2-Oxobutyrate + 2 Oxidizedferredoxin -> CO2 + H+ + Propionyl-CoA + 2 Reducedferredoxin in the cytosol. 2-oxobutanoate:ferredoxin 2-oxidoreductase (CoA-propanoylating) (EC 1.2.7.1, 1.2.7.2), encoded by BDF81506.1 or BDF81503.1 or BDF81505.1 or BDF81504.1.
Subsystem: Propanoate metabolism

- Palmitate + ATP + CoA -> Palmitoyl-CoA + PPi + AMP + H+ in the cytosol. Palmitate:CoA ligase (AMP-forming) (EC 6.2.1.3), encoded by BDF82033.1 or BDF81687.1.
Subsystem: Fatty acid biosynthesis

- Acetoacetate + ATP + CoA -> PPi + AMP + H+ + Acetoacetyl-CoA in the cytosol. Acetoacetate:CoA ligase (AMP-forming) (EC 6.2.1.16), encoded by BDF82033.1 or BDF81687.1.
Subsystem: Butanoate metabolism

- H+ + L-Tyrosine -> Tyramine + CO2 in the cytosol. L-tyrosine carboxy-lyase (tyramine-forming) (EC 4.1.1.25, 4.1.1.28), encoded by BDF82612.1.
- Pyruvate + L-Tyrosine -> L-Alanine + p-hydroxyphenylpyruvate in the cytosol. L-tyrosine:pyruvate aminotransferase (EC 2.6.1.58), no gene assigned.
Subsystem: Tyrosine metabolism

- 4-(Phosphonooxy)-threonine + H2O -> 4-Hydroxy-L-threonine + Phosphate in the cytosol. O-Phospho-4-hydroxy-L-threonine phospho-lyase (adding water) (EC 4.2.3.1), encoded by BDF81853.1.
- L-Glutamine + Glyceraldehyde3-phosphate + D-Ribulose5-phosphate -> Pyridoxal phosphate + 3 H2O + Phosphate + L-Glutamate + H+ in the cytosol. Pyridoxal 5-phosphate synthase, encoded by BDF81690.1 or BDF82139.1.
Subsystem: Vitamin B6 metabolism

- UDP-N-acetylglucosamine + Undecaprenylphosphate <-> Undecaprenyl diphospho N-acetyl-glucosamine + UMP in the cytosol. UDP-N-acetyl-D-glucosamine:undecaprenyl-phosphate N-acetyl-D-glucosamine phosphotransferase (EC 2.7.8.33), encoded by BDF81995.1.
Subsystem: enterobacterial common antigen biosynthesis

- (S)-Hydroxyhexanoyl-CoA + NAD <-> 3-Oxohexanoyl-CoA + NADH + H+ in the cytosol. (S)-Hydroxyhexanoyl-CoA:NAD+ oxidoreductase (EC 1.1.1.211, 1.1.1.35), encoded by BDF82590.1.
Subsystem: Fatty acid elongation

- ocdca + ATP + CoA -> strcoa + PPi + AMP + H+ in the cytosol. acyl-coenzyme A ligase (EC 6.2.1.3), encoded by BDF82033.1 or BDF81687.1.
- Myristic acid + ATP + CoA -> Myristoyl-CoA + PPi + AMP + H+ in the cytosol. acyl-coenzyme A ligase (EC 6.2.1.3), encoded by BDF82033.1 or BDF81687.1.
Subsystem: long-chain fatty acid activation

- Acrylamide + H2O -> Acrylate + NH3 in the cytosol. AMID5 (EC 3.5.1.4), encoded by BDF81568.1.
Subsystem: Styrene degradation

- Indole-3-acetamide + H2O -> Indoleacetate + NH3 in the cytosol. Indole-3-acetamide amidohydrolase (EC 3.5.1.4), encoded by BDF81568.1.
- 2-Amino-3-carboxymuconate semialdehyde -> H2O + Quinolinate in the cytosol. rxn02989, no gene assigned.
Subsystem: Tryptophan metabolism

- (2R,5Z)-4-methyl-5-[2-(phosphonatooxy)ethylidene]-2,5-dihydro-1,3-thiazole-2-carboxylate + 2 H+ + 4-Amino-2-methyl-5-diphosphomethylpyrimidine -> CO2 + PPi + Thiamine phosphate in the cytosol. thiamin phosphate synthase (EC 2.5.1.3), encoded by BDF82539.1.
Subsystem: thiamine diphosphate biosynthesis I (E. coli)

- H+ + Molybdopterin + Mo-molybdopterin <-> H2O + bis(molybdenum cofactor) in the cytosol. rxn41683_c0, encoded by BDF81826.1.
- bis(molybdenum cofactor) + 2 GTP <-> bis(guanylyl molybdopterin) cofactor + 2 PPi in the cytosol. rxn44539_c0 (EC 2.7.7.77), encoded by BDF81826.1.
Subsystem: bis(guanylyl molybdenum cofactor) biosynthesis

- FMNH2 + DMAP <-> 3,3,4,5-tetramethyl-7-[(2S,3S,4R)-2,3,4-trihydroxy-5-(phosphonatooxy)pentyl]-2,3-dihydro-1H,7H-naphtho[1,8-fg]pteridine-9,11(8H,10H)-dione + Phosphate in the cytosol. rxn46694_c0 (EC 2.5.1.129), encoded by BDF81829.1.
Subsystem: prenylated FMNH2 biosynthesis

- 5-formyl-H4SPT + Methanofurans -> tetrahydrosarcinapterin + Formyl-methanofurans + H+ in the cytosol. FTRMBARK-RXN (EC 2.3.1.-), encoded by BDF81749.1 or BDF82716.1.
- 5,10-Methylene-H4SPT + Oxidized-Factor-F420 + 2 H+ <-> methenyl-tetrahydrosarcinapterin + Reduced-Factor-F420 in the cytosol. MTDMBARK-RXN (EC 1.5.99.-), encoded by BDF82828.1.
Subsystem: methyl-coenzyme M oxidation to CO2

- GTP + Mo-molybdopterin <-> MGD + PPi in the cytosol. MobA (EC 2.7.7.77), encoded by BDF81826.1.
Subsystem: guanylyl molybdenum cofactor biosynthesis

- 2 Oxidized-ferredoxins + H2O + Formyl-methanofurans <-> 2 Reduced-ferredoxins + CO2 + H+ + Methanofurans in the cytosol. rxn46184_c0 (EC 1.2.7.12), encoded by BDF83035.1 or BDF83032.1 or BDF83033.1 or BDF83034.1.
- H+ + H4MPT + Formyl-methanofurans -> 5-Formyl-H4MPT + Methanofurans in the cytosol. formylmethanofuran-tetrahydromethanopterin formyltransferase (EC 2.3.1.101), no gene assigned.
Subsystem: methanogenesis from H2 and CO2

- NAD + CoA + Pyruvate -> NADH + CO2 + Acetyl-CoA in the cytosol. pyruvate:NAD+ 2-oxidoreductase (CoA-acetylating) (EC 1.2.1.-, 1.2.1.M10, 1.2.4.1), encoded by BDF83143.1.
Subsystem: pyruvate fermentation to acetate and lactate I

- H2O + H+ + 5-Methylthioadenosine -> 5'-Deoxy-5'-methylthioinosine + NH3 in the cytosol. S-methyl-5'-thioadenosine amidohydrolase (EC 3.5.4.31), encoded by BDF82893.1 or BDF82893.1.
Subsystem: S-methyl-5'-thioadenosine degradation III

- Methanol + Co(I)FeSP + H+ -> METHYL-MTAC + H2O in the cytosol. methanol-corrinoid protein Co-methyltransferase (EC 2.1.1.90), encoded by BDF81552.1 or BDF81551.1.
- CoM + METHYL-MTAC <-> H+ + Methyl CoM + Co(I)FeSP in the cytosol. [methyl-Co(III) methanol-specific corrinoid protein]:coenzyme M methyltransferase (EC 2.1.1.246), encoded by BDF81549.1 or BDF81551.1.
Subsystem: methanogenesis from methanol

- 2-Oxo-6-aminocaproate -> delta1-Piperideine-2-carboxylate + H2O + H+ in the cytosol. 6-Amino-2-oxohexanoate cyclation, no gene assigned.
Subsystem: Lysine degradation

- H2O2 + 2-Oxo-6-aminocaproate -> 5-Aminopentanoate + H2O + CO2 in the cytosol. RXN-8243, no gene assigned.
Subsystem: L-lysine degradation VII

- D-Ribulose5-phosphate -> D-Arabinose5-phosphate in the cytosol. D-arabinose-5-phosphate aldose-ketose-isomerase (EC 5.3.1.13), no gene assigned.
Subsystem: superpathway of (Kdo)2-lipid A biosynthesis

- kdo2-lipid a + ADP-L-glycero-D-manno-heptose + 3 H+ -> heptosyl-kdo2-lipidA + ADP in the cytosol. heptosyltransferase I (LPS core synthesis) (EC 2.4.-.-), no gene assigned.
- ADP-L-glycero-D-manno-heptose + heptosyl-kdo2-lipidA -> ADP + heptosyl-heptosyl-kdo2-lipidA in the cytosol. heptosyltransferase II (LPS core synthesis) (EC 2.-.-.-), no gene assigned.
Subsystem: Lipid A-core biosynthesis (E. coli K-12)

- Isopentenyldiphosphate + Farnesyldiphosphate -> trans,trans,cis-Geranylgeranyl diphosphate + PPi + H+ in the cytosol. Farnesyl diphosphate:Isopentenyl diphosphate farnesyl cistransferase (EC 2.5.1.-), no gene assigned.
Subsystem: rubber biosynthesis

- UDP-glucose + D-glucose-6-phosphate -> Trehalose 6-phosphate + UDP in the cytosol. UDPglucose:D-glucose-6-phosphate 1-alpha-D-glucosyltransferase (EC 2.4.1.15), no gene assigned.
Subsystem: trehalose biosynthesis I

- D-Glutamate + UDP-N-acetylmuramoyl-L-alanine + ATP -> ADP + Phosphate + H+ + UDP-N-acetylmuramoyl-L-alanyl-D-glutamate in the cytosol. UDP-N-acetylmuramoyl-L-alanine:D-glutamate ligase(ADP-forming) (EC 6.3.2.9), no gene assigned.
Subsystem: D-Glutamine and D-glutamate metabolism

- Phosphate + 6-O-phosphonato-beta-D-fructofuranose -> H2O + Acetylphosphate + D-Erythrose4-phosphate in the cytosol. D-fructose-6-phosphate D-erythrose-4-phosphate-lyase (adding phosphate, acetyl-phosphate-forming) (EC 4.1.2.22), no gene assigned.
Subsystem: Carbon fixation in photosynthetic organisms

- 2 ADP + 2 Phosphate + Divinyl chlorophyllide a + 2 Oxidized-ferredoxins -> 2 H2O + 2 ATP + Divinylprotochlorophyllide + 2 Reduced-ferredoxins in the cytosol. rxn45223_c0, no gene assigned.
Subsystem: superpathway of bacteriochlorophyll a biosynthesis

- Dehydroalanine -> 2-iminiopropanoate in the cytosol. rxn41492_c0, no gene assigned.
- H2O + 2-iminiopropanoate -> NH3 + Pyruvate in the cytosol. rxn44493_c0, no gene assigned.
Subsystem: L-methionine biosynthesis I

- L-Cysteine -> H+ + H2S + Dehydroalanine in the cytosol. rxn47875_c0, no gene assigned.
Subsystem: L-cysteine degradation II

- S-Sulfanylglutathione + O2 -> (2S)-2-azaniumyl-5-{[(2R)-1-[(carboxylatomethyl)amino]-1-oxo-3-(sulfinatosulfanyl)propan-2-yl]amino}-5-oxopentanoate + H+ in the cytosol. S-sulfanylglutathione:oxygen oxidoreductase, no gene assigned.
- H2O + (2S)-2-azaniumyl-5-{[(2R)-1-[(carboxylatomethyl)amino]-1-oxo-3-(sulfinatosulfanyl)propan-2-yl]amino}-5-oxopentanoate -> GSH + Sulfite in the cytosol. rxn41401_c0, no gene assigned.
Subsystem: sulfide oxidation III (persulfide dioxygenase)

- GSH + S -> S-Sulfanylglutathione in the cytosol. R08677 (EC 1.13.11.18), no gene assigned.
Subsystem: sulfur oxidation II (Fe+3-dependent)